filtered-Reactions.tbl (DriesClose/Validation-PaRMMoSaHN): genome-scale metabolic model of an organism or community that the file does not name
File B_producta_csc_an-draft.xml in the GitHub repository DriesClose/Validation-PaRMMoSaHN.
gapseq version: 1.4.0; Sequence DB md5sum: 954ab58 (2024-11-06, Bacteria)

The model has 1493 reactions, 1398 metabolites and 605 genes. Metabolites by compartment: cytosol 1212, extracellular space 167, periplasm 19.

Subsystems (reactions, genes):
- Reactions with no subsystem: 243, 116
- Exchange and demand reactions: 168, 0
- MUC-GLYCAN DEG: 47, 8
- L-tryptophan degradation V (side chain pathway): 46, 7
- oleate beta-oxidation: 43, 3
- serotonin degradation: 42, 8
- noradrenaline and adrenaline degradation: 41, 7
- ethanol degradation II: 41, 7
- phytol degradation: 41, 7
- mycolate biosynthesis: 39, 5
- glycolysis III (from glucose): 38, 13
- glycolysis I (from glucose 6-phosphate): 38, 13
- heterolactic fermentation: 38, 15
- glycolysis IV (plant cytosol): 37, 14
- stachyose degradation: 37, 5
- (5Z)-dodecenoate biosynthesis II: 37, 4
- pyruvate fermentation to isobutanol (engineered): 35, 13
- glycolysis II (from fructose 6-phosphate): 34, 11
- streptorubin B biosynthesis: 34, 4
- palmitate biosynthesis II (type II fatty acid synthase): 33, 5
- fatty acid elongation -- saturated: 32, 3
- (5Z)-dodecenoate biosynthesis I: 32, 3
- palmitoleate biosynthesis I (from (5Z)-dodec-5-enoate): 32, 3
- 8-amino-7-oxononanoate biosynthesis I: 32, 3
- gondoate biosynthesis (anaerobic): 32, 3
- oleate biosynthesis IV (anaerobic): 32, 3
- pyruvate fermentation to butanol I: 31, 16
- sphingosine and sphingosine-1-phosphate metabolism: 31, 11
- melibiose degradation: 30, 2
- 3-hydroxypropanoate/4-hydroxybutanate cycle: 29, 9
- detoxification of reactive carbonyls in chloroplasts: 29, 5
- 1,3-propanediol biosynthesis (engineered): 29, 9
- pyruvate fermentation to hexanol (engineered): 27, 12
- D-arabinose degradation V: 27, 7
- L-arabinose degradation II: 27, 6
- anteiso-branched-chain fatty acid biosynthesis: 27, 5
- odd iso-branched-chain fatty acid biosynthesis: 27, 5
- even iso-branched-chain fatty acid biosynthesis: 27, 5
- pyruvate fermentation to butanoate: 26, 14
- pyruvate fermentation to butanol II (engineered): 26, 5
- mitochondrial NADPH production (yeast): 26, 4
- L-isoleucine degradation I: 26, 4
- methylglyoxal degradation III: 26, 5
- D-galactose degradation IV: 26, 5
- L-tryptophan degradation X (mammalian, via tryptamine): 25, 3
- dopamine degradation: 25, 3
- aromatic biogenic amine degradation (bacteria): 25, 2
- 4-hydroxybenzoate biosynthesis III (plants): 25, 4
- octane oxidation: 24, 2
- putrescine degradation III: 24, 2
- fatty acid alpha-oxidation I (plants): 24, 2
- alkane oxidation: 24, 2
- histamine degradation: 24, 2
- ethanol degradation III: 24, 2
- ethanol degradation IV: 24, 2
- fatty acid alpha-oxidation II: 24, 2
- ceramide degradation by alpha-oxidation: 24, 2
- ceramide and sphingolipid recycling and degradation (yeast): 24, 2
- hypotaurine degradation: 24, 2
- limonene degradation IV (anaerobic): 24, 2
- 3-methylbutanol biosynthesis (engineered): 24, 9
- fatty acid beta-oxidation II (peroxisome): 24, 2
- fatty acid beta-oxidation VI (peroxisome): 24, 2
- fatty acid beta-oxidation (peroxisome, yeast): 24, 2
- 10-cis-heptadecenoyl-CoA degradation (yeast): 24, 2
- 10-trans-heptadecenoyl-CoA degradation (reductase-dependent, yeast): 24, 2
- 9-cis, 11-trans-octadecadienoyl-CoA degradation (isomerase-dependent, yeast): 24, 2
- jasmonic acid biosynthesis: 24, 2
- docosahexaenoate biosynthesis III (6-desaturase, mammals): 24, 2
- (4Z,7Z,10Z,13Z,16Z)-docosapentaenoate biosynthesis (6-desaturase): 24, 2
- valproate beta-oxidation: 24, 2
- L-isoleucine biosynthesis I (from threonine): 23, 9
- L-glutamate degradation V (via hydroxyglutarate): 23, 4
- glutaryl-CoA degradation: 22, 3
- L-isoleucine biosynthesis III: 21, 8
- L-valine biosynthesis: 21, 8
- glycogen degradation I: 21, 10
- guanosine deoxyribonucleotides de novo biosynthesis II: 21, 3
- Bifidobacterium shunt: 21, 11
- (R)- and (S)-3-hydroxybutanoate biosynthesis (engineered): 21, 2
- 2-methylpropene degradation: 21, 2
- methyl tert-butyl ether degradation: 21, 2
- platensimycin biosynthesis: 21, 3
- (S)-propane-1,2-diol degradation: 21, 10
- formaldehyde assimilation II (assimilatory RuMP Cycle): 21, 6
- cis-vaccenate biosynthesis: 21, 3
- adenine and adenosine salvage III: 20, 7
- BIFIDOSHUNT2: 20, 10
- glycolysis V (Pyrococcus): 20, 8
- L-phenylalanine degradation III: 20, 7
- pyruvate fermentation to ethanol III: 20, 15
- butanol and isobutanol biosynthesis (engineered): 20, 7
- L-valine degradation II: 20, 7
- L-leucine degradation III: 20, 7
- L-isoleucine degradation II: 20, 7
- propanoate fermentation to 2-methylbutanoate: 20, 2
- 2-methyl-branched fatty acid beta-oxidation: 20, 2
- pyruvate fermentation to ethanol I: 19, 8
- ethanolamine utilization: 19, 8
- L-tyrosine degradation III: 19, 7
- androstenedione degradation: 19, 1
- fatty acid beta-oxidation I: 19, 1
- ethylbenzene degradation (anaerobic): 19, 1
- 4-ethylphenol degradation (anaerobic): 19, 1
- benzoyl-CoA biosynthesis: 19, 1
- cholesterol degradation to androstenedione I (cholesterol oxidase): 19, 1
- cholesterol degradation to androstenedione II (cholesterol dehydrogenase): 19, 1
- sitosterol degradation to androstenedione: 19, 1
- fatty acid salvage: 19, 1
- 10-trans-heptadecenoyl-CoA degradation (MFE-dependent, yeast): 19, 1
- (8E,10E)-dodeca-8,10-dienol biosynthesis: 19, 1
- 4-oxopentanoate degradation: 19, 1
- androstenedione degradation II (anaerobic): 19, 1
- tRNA charging: 19, 23
- guanine and guanosine salvage: 18, 5
- PWY-8404: 18, 8
- acetylene degradation: 18, 7
- octanoyl-[acyl-carrier protein] biosynthesis (mitochondria, yeast): 18, 2
- PWY-8279: 18, 2
- pyrimidine deoxyribonucleotides de novo biosynthesis III: 17, 2
- pyrimidine deoxyribonucleotides de novo biosynthesis I: 17, 2
- pyrimidine deoxyribonucleotides de novo biosynthesis IV: 17, 2
- pyrimidine deoxyribonucleotides biosynthesis from CTP: 17, 2
- guanosine deoxyribonucleotides de novo biosynthesis I: 17, 2
- anaerobic energy metabolism (invertebrates, cytosol): 17, 4
- ethanol degradation I: 17, 6
- L-methionine degradation III: 17, 6
- pyruvate fermentation to ethanol II: 17, 6
- phenylethanol biosynthesis: 17, 6
- acetaldehyde biosynthesis I: 17, 6
- salidroside biosynthesis: 17, 6
- L-isoleucine biosynthesis IV: 16, 17
- L-isoleucine biosynthesis II: 16, 9
- pyrimidine deoxyribonucleotides de novo biosynthesis II: 16, 2
- gluconeogenesis I: 16, 15
- sucrose biosynthesis II: 16, 9
- purine ribonucleosides degradation: 16, 8
- PWY-8440: 16, 7
- alpha-tomatine degradation: 15, 4
- linamarin degradation: 15, 4
- coumarin biosynthesis (via 2-coumarate): 15, 4
- lotaustralin degradation: 15, 4
- cellulose degradation II (fungi): 15, 4
- linustatin bioactivation: 15, 4
- neolinustatin bioactivation: 15, 4
- firefly bioluminescence: 15, 4
- ppGpp biosynthesis: 15, 3
- guanosine ribonucleotides de novo biosynthesis: 15, 3
- adenine and adenosine salvage I: 15, 5
- starch biosynthesis: 15, 12
- LNT-DEGRADATION: 15, 16
- adenosine nucleotides degradation II: 15, 14
- UTP and CTP de novo biosynthesis: 14, 2
- Entner-Doudoroff pathway II (non-phosphorylative): 14, 13
- D-galactose degradation I (Leloir pathway): 14, 8
- gluconeogenesis III: 14, 9
- xyloglucan degradation II (exoglucanase): 14, 5
- guanosine nucleotides degradation III: 14, 13
- stearate biosynthesis II (bacteria and plants): 14, 1
- 8-amino-7-oxononanoate biosynthesis IV: 14, 1
- purine deoxyribonucleosides salvage: 13, 1
- purine nucleobases degradation II (anaerobic): 13, 25
- methylaspartate cycle: 13, 6
- reductive TCA cycle II: 13, 15
- L-phenylalanine degradation VI (Stickland reaction): 13, 3
- xanthine and xanthosine salvage: 13, 5
- adenine and adenosine salvage V: 13, 4
- purine deoxyribonucleosides degradation II: 13, 4
- purine deoxyribonucleosides degradation I: 13, 4
- inosine 5'-phosphate degradation: 13, 12
- pyrimidine deoxyribonucleotide phosphorylation: 12, 1
- CMP phosphorylation: 12, 1
- Entner-Doudoroff pathway III (semi-phosphorylative): 12, 5
- Rubisco shunt: 12, 4
- PEPTIDOGLYCANSYN-PWY2: 12, 10
- reductive TCA cycle I: 12, 12
- PWY-8086-GS: 12, 10
- L-phenylalanine degradation IV (mammalian, via side chain): 12, 5
- L-tyrosine degradation V (Stickland reaction): 12, 3
- PWY-8017-2: 12, 3
- muropeptide degradation: 12, 2
- glutathione degradation (DUG pathway-yeast): 12, 2
- glycogen degradation II: 12, 7
- starch degradation V: 12, 7
- phenylpropanoid biosynthesis: 12, 4
- fatty acid biosynthesis initiation I: 12, 5
- C4 photosynthetic carbon assimilation cycle, PEPCK type: 11, 9
- mandelate degradation I: 11, 2
- arsenic detoxification (mammals): 11, 2
- nucleoside and nucleotide degradation (archaea): 11, 2
- salinosporamide A biosynthesis: 11, 2
- fluoroacetate and fluorothreonine biosynthesis: 11, 2
- 6-gingerol analog biosynthesis (engineered): 11, 4
- methylerythritol phosphate pathway I: 11, 6
- methylerythritol phosphate pathway II: 11, 6
- adenine salvage: 10, 4
- L-glutamine biosynthesis III: 10, 4
- (S)-lactate fermentation to propanoate, acetate and hydrogen: 10, 12
- L-arginine biosynthesis II (acetyl cycle): 10, 12
- TCA cycle IV (2-oxoglutarate decarboxylase): 10, 4
- L-valine degradation I: 10, 4
- glycogen biosynthesis I (from ADP-D-Glucose): 10, 9
- glycogen biosynthesis III (from alpha-maltose 1-phosphate): 10, 9
- L-leucine biosynthesis: 10, 4
- starch degradation I: 9, 3
- C4 photosynthetic carbon assimilation cycle, NAD-ME type: 9, 3
- indole-3-acetate biosynthesis II: 9, 2
- TCA cycle II (plants and fungi): 9, 3
- partial TCA cycle (obligate autotrophs): 9, 3
- TCA cycle III (animals): 9, 3
- TCA cycle V (2-oxoglutarate synthase): 9, 3
- TCA cycle VII (acetate-producers): 9, 3
- TCA cycle VI (Helicobacter): 9, 3
- TCA cycle I (prokaryotic): 9, 3
- rosmarinic acid biosynthesis I: 9, 7
- 4-hydroxybenzoate biosynthesis I (eukaryotes): 9, 2
- L-tryptophan degradation IV (via indole-3-lactate): 9, 2
- sucrose degradation II (sucrose synthase): 9, 6
- sucrose degradation IV (sucrose phosphorylase): 9, 6
- dTDP-L-rhamnose biosynthesis: 9, 7
- L-histidine biosynthesis: 9, 9
- 2,5-xylenol and 3,5-xylenol degradation: 9, 3
- adenosine deoxyribonucleotides de novo biosynthesis II: 9, 2
- EXC-STARCH-N27: 8, 26
- L-arginine biosynthesis III (via N-acetyl-L-citrulline): 8, 11
- UDP-N-acetylmuramoyl-pentapeptide biosynthesis I (meso-diaminopimelate containing): 8, 8
- L-arginine degradation X (arginine monooxygenase pathway): 8, 3
- glyoxylate cycle: 8, 2
- coenzyme M biosynthesis II: 8, 3
- L-glutamate degradation II: 8, 2
- TCA cycle VIII (Chlamydia): 8, 2
- L-lysine biosynthesis I: 8, 9
- L-lysine biosynthesis II: 8, 9
- L-lysine biosynthesis VI: 8, 9
- UMP biosynthesis II: 8, 7
- naringenin biosynthesis (engineered): 8, 6
- coumarins biosynthesis (engineered): 8, 6
- propanoyl-CoA degradation II: 8, 2
- hydrogen sulfide biosynthesis II (mammalian): 8, 4
- glucosylglycerol biosynthesis: 8, 7
- starch degradation III: 8, 5
- formaldehyde assimilation III (dihydroxyacetone cycle): 8, 6
- L-leucine degradation I: 8, 5
- m-cresol degradation: 8, 2
- beta-D-glucuronide and D-glucuronate degradation: 8, 2
- crotonyl-CoA/ethylmalonyl-CoA/hydroxybutyryl-CoA cycle (engineered): 8, 4
- pyruvate fermentation to (R)-acetoin I: 7, 2
- pyruvate fermentation to (R)-acetoin II: 7, 2
- pyruvate fermentation to (S)-acetoin: 7, 2
- NAD de novo biosynthesis I (from aspartate): 7, 4
- guanine and guanosine salvage II: 7, 3
- glycine biosynthesis II: 7, 1
- glycine cleavage: 7, 1
- 2-oxoisovalerate decarboxylation to isobutanoyl-CoA: 7, 1
- 2-oxoglutarate decarboxylation to succinyl-CoA: 7, 1
- pyruvate decarboxylation to acetyl CoA: 7, 1
- UDP-N-acetylmuramoyl-pentapeptide biosynthesis II (lysine-containing): 7, 7
- indole-3-acetate biosynthesis III (bacteria): 7, 1
- indole-3-acetate biosynthesis IV (bacteria): 7, 1
- acrylonitrile degradation I: 7, 1
- L-aspartate degradation I: 7, 1
- L-aspartate biosynthesis: 7, 1
- L-aspartate degradation II: 7, 1
- sulfolactate degradation III: 7, 1
- (R)-cysteate degradation: 7, 1
- L-lysine biosynthesis III: 7, 7
- TRPSYN-PWY2: 7, 8
- suberin monomers biosynthesis: 7, 6
- avenanthramide biosynthesis: 7, 6
- benzoate biosynthesis II (CoA-independent, non-beta-oxidative): 7, 5
- myo-inositol degradation I: 7, 7
- UDP-N-acetyl-D-galactosamine biosynthesis II: 7, 4
- UDP-N-acetyl-D-glucosamine biosynthesis II: 7, 4
- UDP-N-acetyl-D-glucosamine biosynthesis I: 7, 4
- formaldehyde oxidation I: 7, 3
- sucrose degradation V (sucrose alpha-glucosidase): 7, 6
- Calvin-Benson-Bassham cycle: 7, 5
- tropane alkaloids biosynthesis: 7, 1
- L-arabinose degradation I: 7, 7
- L-rhamnose degradation I: 7, 4
- petroselinate biosynthesis: 7, 2
- glycine betaine degradation I: 6, 4
- L-citrulline biosynthesis: 6, 5
- D-galactose detoxification: 6, 2
- UDP-N-acetylmuramoyl-pentapeptide biosynthesis III (meso-diaminopimelate containing): 6, 6
- peptidoglycan recycling I: 6, 5
- L-tryptophan biosynthesis: 6, 8
- pentose phosphate pathway (non-oxidative branch) II: 6, 4
- UDP-N-acetyl-D-galactosamine biosynthesis III: 6, 3
- sucrose degradation III (sucrose invertase): 6, 5
- L-cysteine biosynthesis III (from L-homocysteine): 6, 2
- homocysteine and cysteine interconversion: 6, 2
- LWP-GS: 6, 6
- streptomycin biosynthesis: 6, 5
- trehalose degradation V: 6, 10
- uracil degradation I (reductive): 6, 2
- thymine degradation: 6, 2
- glycerol degradation III: 6, 6
- L-leucine degradation IV (Stickland reaction): 6, 2
- lactose degradation III: 6, 5
- L-histidine degradation III: 6, 11
- 1,3-dimethylbenzene degradation to 3-methylbenzoate: 6, 2
- 1,4-dimethylbenzene degradation to 4-methylbenzoate: 6, 2
- 3-chlorotoluene degradation II: 6, 2
- salicin biosynthesis: 6, 2
- D-phenylglycine degradation: 6, 2
- toluene degradation to benzoate: 6, 2
- D-galacturonate degradation I: 6, 4
- flavonoid biosynthesis: 6, 3
- xanthohumol biosynthesis: 6, 3
- chlorogenic acid biosynthesis I: 6, 3
- chlorogenic acid biosynthesis II: 6, 3
- phaselate biosynthesis: 6, 3
- curcuminoid biosynthesis: 6, 3
- caffeoylglucarate biosynthesis: 6, 3
- umbelliferone biosynthesis: 6, 3
- 4-coumarate degradation (anaerobic): 6, 3
- hydroxycinnamate sugar acid ester biosynthesis: 6, 3
- Amaryllidacea alkaloids biosynthesis: 6, 3
- flavonoid di-C-glucosylation: 6, 3
- 4-coumarate degradation (aerobic): 6, 3
- trans-caffeate degradation (aerobic): 6, 3
- cob(II)yrinate a,c-diamide biosynthesis II (late cobalt incorporation): 6, 5
- BAI-PWY: 6, 9
- tetrapyrrole biosynthesis I (from glutamate): 5, 5
- reductive acetyl coenzyme A pathway I (homoacetogenic bacteria): 5, 8
- NAD salvage pathway V (PNC V cycle): 5, 3
- pyridine nucleotide cycling (plants): 5, 3
- NAD salvage pathway I (PNC VI cycle): 5, 3
- reductive monocarboxylic acid cycle: 5, 11
- L-threonine degradation V: 5, 2
- glycine betaine degradation III: 5, 3
- pyruvate fermentation to acetone: 5, 10
- isopropanol biosynthesis (engineered): 5, 10
- L-lysine fermentation to acetate and butanoate: 5, 4
- ethylmalonyl-CoA pathway: 5, 2
- PWY-8425: 5, 2
- ammonia assimilation cycle III: 5, 4
- L-asparagine biosynthesis III (tRNA-dependent): 5, 6
- reductive glycine pathway of autotrophic CO2 fixation: 5, 11
- incomplete reductive TCA cycle: 5, 11
- nicotine biosynthesis: 5, 3
- UMP biosynthesis I: 5, 6
- L-arginine biosynthesis IV (archaebacteria): 5, 8
- UMP biosynthesis III: 5, 7
- ARGSYN-SUCC-PWY: 5, 8
- ethylene glycol biosynthesis (engineered): 5, 6
- chitin derivatives degradation: 5, 3
- GDP-mannose biosynthesis: 5, 3
- pentose phosphate pathway (oxidative branch) I: 5, 2
- L-cysteine biosynthesis I: 5, 4
- seleno-amino acid biosynthesis (plants): 5, 4
- glucose and glucose-1-phosphate degradation: 5, 4
- GDP-glucose biosynthesis: 5, 4
- UDP-alpha-D-glucose biosynthesis I: 5, 4
- CDP-6-deoxy-D-gulose biosynthesis: 5, 4
- 5-aminoimidazole ribonucleotide biosynthesis I: 5, 5
- p-cymene degradation to p-cumate: 5, 2
- D-arabinose degradation I: 5, 5
- methylglyoxal degradation VI: 5, 6
- 3-hydroxypropanoate cycle: 5, 4
- quinate degradation II: 5, 3
- dTDP-D-desosamine biosynthesis: 5, 4
- dTDP-N-acetylviosamine biosynthesis: 5, 4
- inulin degradation: 5, 2
- thiazole component of thiamine diphosphate biosynthesis I: 5, 5
- THIAZOLE-SYN-GS1: 5, 5
- adenosine deoxyribonucleotides de novo biosynthesis: 5, 1
- cyclopropane fatty acid (CFA) biosynthesis: 5, 1
- sterculate biosynthesis: 5, 1
- starch degradation II: 5, 3
- peptidoglycan maturation (meso-diaminopimelate containing): 5, 1
- fatty acid beta-oxidation V (unsaturated, odd number, di-isomerase-dependent): 5, 1
- methyl ketone biosynthesis (engineered): 5, 1
- oleate beta-oxidation (isomerase-dependent, yeast): 5, 1
- urea cycle: 4, 7
- NAD de novo biosynthesis IV (anaerobic): 4, 4
- NAD de novo biosynthesis III: 4, 4
- (aminomethyl)phosphonate degradation: 4, 3
- glyphosate degradation III: 4, 3
- adenine and adenosine salvage II: 4, 3
- 4-aminobutanoate degradation V: 4, 3
- L-aspartate degradation II (aerobic): 4, 3
- L-aspartate degradation III (anaerobic): 4, 3
- ammonia assimilation cycle II: 4, 3
- PWY-8189: 4, 10
- L-ornithine biosynthesis I: 4, 4
- lactate fermentation to acetate, CO2 and hydrogen (Desulfovibrionales): 4, 10
- purine nucleobases degradation I (anaerobic): 4, 13
- methanogenesis from acetate: 4, 5
- L-homoserine biosynthesis: 4, 3
- THRBIOSYN-GS: 4, 3
- seleno-amino acid detoxification and volatilization I: 4, 2
- seleno-amino acid detoxification and volatilization III: 4, 2
- L-methionine degradation II: 4, 2
- dimethyl sulfide biosynthesis from methionine: 4, 2
- formaldehyde assimilation I (serine pathway): 4, 3
- L-phenylalanine degradation II (anaerobic): 4, 2
- traumatin and (Z)-3-hexen-1-yl acetate biosynthesis: 4, 2
- erythritol biosynthesis I: 4, 2
- erythritol biosynthesis II: 4, 2
- N-acetylglucosamine degradation I: 4, 2
- 1,5-anhydrofructose degradation: 4, 2
- D-sorbitol biosynthesis I: 4, 2
- sucrose biosynthesis III: 4, 2
- folate transformations I: 4, 4
- folate transformations II: 4, 4
- photorespiration: 4, 3
- photorespiration III: 4, 3
- 2'-deoxy-alpha-D-ribose 1-phosphate degradation: 4, 6
- sedoheptulose bisphosphate bypass: 4, 2
- 5-aminoimidazole ribonucleotide biosynthesis II: 4, 4
- L-isoleucine biosynthesis V: 4, 10
- L-valine degradation III (oxidative Stickland reaction): 4, 10
- PWY-8184: 4, 10
- L-leucine degradation V (oxidative Stickland reaction): 4, 10
- beta-alanine biosynthesis II: 4, 1
- pectin degradation II: 4, 1
- D-arabinose degradation II: 4, 3
- maltose degradation: 4, 7
- ethylene glycol degradation: 4, 4
- L-lactaldehyde degradation (anaerobic): 4, 4
- FUCDEGRA-NP: 4, 4
- pyridoxal 5'-phosphate biosynthesis I: 4, 3
- L-lysine degradation XI (mammalian): 4, 3
- L-lysine degradation V: 4, 3
- L-lysine degradation II (L-pipecolate pathway): 4, 3
- trehalose degradation IV: 4, 7
- trehalose degradation III: 4, 3
- kojibiose degradation: 4, 7
- 4-nitrophenol degradation I: 4, 1
- 4-hydroxyacetophenone degradation: 4, 1
- cob(II)yrinate a,c-diamide biosynthesis I (early cobalt insertion): 4, 3
- bile acids deconjugation: 4, 1
- succinate fermentation to butanoate: 4, 4
- thiazole component of thiamine diphosphate biosynthesis II: 4, 4
- ferulate and sinapate biosynthesis: 4, 1
- luteolin triglucuronide degradation: 4, 1
- bile acid 7alpha-dehydroxylation: 4, 8
- bile acid 7beta-dehydroxylation: 4, 9
- tetrapyrrole biosynthesis II (from glycine): 3, 3
- ATP biosynthesis: 3, 15
- adenosine ribonucleotides de novo biosynthesis: 3, 2
- carbon tetrachloride degradation II: 3, 7
- ARGDEGRAD-PWY2: 3, 3
- NAD biosynthesis from 2-amino-3-carboxymuconate semialdehyde: 3, 3
- C4 photosynthetic carbon assimilation cycle, NADP-ME type: 3, 7
- methylgallate degradation: 3, 8
- protocatechuate degradation I (meta-cleavage pathway): 3, 8
- L-threonine degradation I: 3, 4
- PWY-8443: 3, 2
- L-serine degradation: 3, 1
- methoxylated aromatic compound degradation II: 3, 4
- tetracenomycin C biosynthesis: 3, 5
- curacin A biosynthesis: 3, 5
- mevalonate pathway II (archaea): 3, 2
- ketogenesis: 3, 2
- isoprene biosynthesis II (engineered): 3, 2
- mevalonate pathway III (archaea): 3, 2
- mevalonate pathway IV (archaea): 3, 2
- mevalonate pathway I: 3, 2
- L-ornithine biosynthesis II: 3, 2
- L-proline biosynthesis I: 3, 2
- L-Ndelta-acetylornithine biosynthesis: 3, 2
- L-glutamine biosynthesis I: 3, 2
- glutaminyl-tRNAgln biosynthesis via transamidation: 3, 3
- mycolyl-arabinogalactan-peptidoglycan complex biosynthesis: 3, 1
- UDP-alpha-D-galactose biosynthesis: 3, 1
- citrate degradation: 3, 2
- dipicolinate biosynthesis: 3, 4
- L-homocysteine biosynthesis: 3, 4
- S-methyl-5-thio-alpha-D-ribose 1-phosphate degradation II: 3, 4
- S-methyl-5-thio-alpha-D-ribose 1-phosphate degradation III: 3, 4
- L-phenylalanine biosynthesis I: 3, 1
- L-tyrosine degradation IV (to 4-methylphenol): 3, 2
- L-tyrosine biosynthesis I: 3, 2
- beta-alanine degradation I: 3, 1
- beta-alanine degradation II: 3, 1
- acrylate degradation: 3, 1
- CMP-legionaminate biosynthesis I: 3, 2
- NAD/NADP-NADH/NADPH cytosolic interconversion (yeast): 3, 1
- 2,4-dinitrotoluene degradation: 3, 1
- folate polyglutamylation: 3, 3
- photorespiration II: 3, 3
- N10-formyl-tetrahydrofolate biosynthesis: 3, 3